One subsystem of AGORA2 Erysipelotrichaceae bacterium 5 2 54FAA, a genome-scale metabolic model of Erysipelotrichaceae bacterium 5 2 54FAA, version 2.01: 4 reactions and 2 genes.

reaction | equation | compartment | EC | gene rule | PMID
Arogenate dehydrogenase (NAD+) | L-Arogenate + NAD+ ⇌ CO2 + NADH + L-tyrosine | cytosol | 1.3.1.43 | 552396.3.peg.243 | -
Tyrosine Transaminase | 2-Oxoglutarate + L-tyrosine ⇌ 3-(4-hydroxyphenyl)pyruvate + L-glutamate | cytosol | 2.6.1.1, 2.6.1.5, 2.6.1.57, 2.6.1.9 | 552396.3.1490.peg | -
prephenate dehydrogenase | NAD+ + Prephenate → 3-(4-hydroxyphenyl)pyruvate + CO2 + NADH | cytosol | 1.3.1.12 | 552396.3.peg.243 | -
PrephenateNADP+ oxidoreductase(decarboxylating) | NADP+ + Prephenate → 3-(4-hydroxyphenyl)pyruvate + CO2 + NADPH | cytosol | 1.3.1.13 | 552396.3.peg.243 | -

Genes: 552396.3.peg.243, 552396.3.1490.peg

Subsystem: Tyrosine metabolism